One subsystem of L_lactis_NZ9000 (DriesClose/Validation-PaRMMoSaHN), a genome-scale metabolic model of an organism or community that the file does not name: 9 reactions and 6 genes.

reaction | equation | compartment | EC | gene rule | PMID
Acetyl-CoA:acetyl-CoA C-acetyltransferase | 2 Acetyl-CoA ⇌ CoA + Acetoacetyl-CoA | cytosol | 2.3.1.16, 2.3.1.9 | KDHFCO_04870 | -
acetyl-CoA:acetoacetyl-CoA C-acetyltransferase (thioester-hydrolysing, carboxymethyl-forming) | H2O + Acetyl-CoA + Acetoacetyl-CoA → H+ + CoA + HMG-CoA | cytosol | 2.3.3.10, 4.1.3.5 | KDHFCO_04865 | -
(R)-Mevalonate:NADP+ oxidoreductase (CoA acylating) | 2 H+ + 2 NADPH + HMG-CoA → 2 NADP + CoA + Mevalonic acid | cytosol | 1.1.1.34 | KDHFCO_04875 | -
ATP:(R)-mevalonate 5-phosphotransferase | ATP + Mevalonic acid → H+ + ADP + 5-phosphomevalonate | cytosol | 2.7.1.36 | KDHFCO_02220 | -
ATP:(R)-5-phosphomevalonate phosphotransferase | H+ + ATP + 5-phosphomevalonate ⇌ ADP + 5-diphosphomevalonate | cytosol | 2.7.4.2 | - | -
ATP:(R)-5-diphosphomevalonate carboxy-lyase (adding ATP; isopentenyl-diphosphate-forming) | ATP + 5-diphosphomevalonate → Phosphate + CO2 + ADP + Isopentenyldiphosphate | cytosol | 4.1.1.33 | KDHFCO_02225 | -
Isopentenyl-diphosphate delta3-delta2-isomerase | Isopentenyldiphosphate ⇌ DMAPP | cytosol | 5.3.3.2 | KDHFCO_02235 | -
butanoyl-CoA:acetyl-CoA C-butanoyltransferase | Acetyl-CoA + Butyryl-CoA ⇌ CoA + 3-Oxohexanoyl-CoA | cytosol | 2.3.1.9, 2.3.1.16 | KDHFCO_04870 | -
Isopentenyl phosphate isomerase | Isopentenyl phosphate ⇌ DMAP | cytosol | 5.3.3.2 | KDHFCO_02235 | -

Genes: KDHFCO_04870, KDHFCO_02225, KDHFCO_02235, KDHFCO_04865, KDHFCO_04875, KDHFCO_02220

Subsystem: mevalonate pathway I